L_lactis_310 (DriesClose/Validation-PaRMMoSaHN): ubiquinol-6 biosynthesis from 4-hydroxybenzoate (eukaryotic)
Organism: an organism or community that the file does not name
4 reactions and 1 gene.

1. rxn03391 (rxn03391_c0), EC 2.1.1.201
   S-Adenosyl-L-methionine + 2-Hexaprenyl-6-methoxy-1,4-benzoquinone => H+ + S-Adenosyl-homocysteine + 2-Hexaprenyl-3-methyl-6-methoxy-1,4-benzoquinone  (cytosol)
   Genes: MAHDIM_09405
   KEGG R04983; MetaNetX MNXR109269

2. rxn03397_c0, EC 2.1.1.201
   S-Adenosyl-L-methionine + 2-Octaprenyl-6-methoxy-1,4-benzoquinone => H+ + S-Adenosyl-homocysteine + 2-Octaprenyl-3-methyl-6-methoxy-1,4-benzoquinone  (cytosol)
   Genes: MAHDIM_09405
   KEGG R04990; MetaNetX MNXR105158

3. 2-Octaprenyl-6-methoxy-benzoquinol methylase (rxn09039_c0), EC 2.1.1.201
   S-Adenosyl-L-methionine + 2-Octaprenyl-6-methoxy-1,4-benzoquinol => H+ + S-Adenosyl-homocysteine + 2-Octaprenyl3-methyl-6-methoxy- 1,4-benzoquinol  (cytosol)
   Genes: MAHDIM_09405

4. R08774 (rxn15783_c0), EC 2.1.1.201
   S-Adenosyl-L-methionine + 2-Polyprenyl-6-methoxy-1,4-benzoquinone => H+ + S-Adenosyl-homocysteine + 2-Polyprenyl-3-methyl-6-methoxy-1,4-benzoquinone  (cytosol)
   Genes: MAHDIM_09405